One subsystem of Gut microbiome atlas model msp_0161, a genome-scale metabolic model of [Eubacterium] sp. CAG:248 (metagenomic species pangenome msp_0161): 18 reactions.
The model file names no subsystems; reactions are grouped by the subsystem or pathway that their identifiers have in BiGG, VMH, KEGG or MetaCyc, so a group may be only a fragment of its pathway.

- NADP + Isocitrate => NADPH + CO2 + 2-Oxoglutarate in the cytosol. Isocitrate:NADP+ oxidoreductase (decarboxylating) (EC 1.1.1.42), no gene assigned.
- gamma-Glutamylcysteine => L-Cysteine + 5-Oxoproline in the cytosol. (5-L-Glutamyl)-L-amino-acid 5-glutamyltransferase (cyclizing) (EC 2.3.2.4), no gene assigned.
- H2O + Cys-Gly <=> Glycine + L-Cysteine in the cytosol. membrane alanyl aminopeptidase (EC 3.4.11.2, 3.4.11.1, 3.4.11.23, 3.4.13.3), no gene assigned.
- (5-L-Glutamyl)-L-amino acid => 5-Oxoproline + L-Amino acid in the cytosol. (5-L-Glutamyl)-L-amino-acid 5-glutamyltransferase (cyclizing) (EC 2.3.2.4), no gene assigned.
- Acetyl-CoA + R-S-Alanine => CoA + Mercapturic acid in the cytosol. Acetyl-CoA:S-substituted L-cysteine N-acetyltransferase (EC 2.3.1.80), no gene assigned.
- S-Adenosylmethioninamine + Cadaverine => H+ + 5-Methylthioadenosine + Aminopropylcadaverine in the cytosol. S-adenosylmethioninamine:cadaverine 3-aminopropyltransferase (EC 2.5.1.16), no gene assigned.
- ATP + GSH + Aminopropylcadaverine => ADP + Phosphate + H+ + Glutathionylaminopropylcadaverine in the cytosol. glutathione:aminopropylcadaverine ligase (ADP-forming) (EC 6.3.1.9), no gene assigned.
- H2O + Homotrypanothione <=> GSH + Glutathionylaminopropylcadaverine in the cytosol. glutathione:glutathionylaminopropylcadaverine amidase (EC 3.5.1.-), no gene assigned.
- H2O + GSH <=> L-Glutamate + Cys-Gly in the cytosol. glutathione hydralase (periplasmic) (EC 2.3.2.2, 3.4.11.4), no gene assigned.
- ATP + GSH + Spermidine => ADP + Phosphate + H+ + Glutathionylspermidine in the cytosol. gamma-L-Glutamyl-L-cysteinyl-glycine:spermidine ligase (ADP-forming) (EC 6.3.1.8, 6.3.1.9), no gene assigned.
- H2O + Glutathionylspermidine <=> GSH + Spermidine in the cytosol. gamma-L-Glutamyl-L-cysteinyl-glycine:spermidine amidase (EC 3.5.1.-, 3.5.1.78), no gene assigned.
- ATP + GSH + Glutathionylspermidine => ADP + Phosphate + H+ + TSH in the cytosol. Glutathionylspermidine:glutathione ligase (ADP-forming) (EC 6.3.1.9), no gene assigned.
- H2O + TSH <=> GSH + Glutathionylspermidine in the cytosol. glutathione:glutathionylspermidine amidase (EC 3.5.1.-), no gene assigned.
- ATP + GSH + Spermine => ADP + Phosphate + H+ + Glutathionylspermine in the cytosol. glutathione:spermine ligase (ADP-forming) (EC 6.3.1.9), no gene assigned.
- ATP + GSH + Glutathionylspermine => ADP + Phosphate + H+ + Bis(glutathionyl)spermine in the cytosol. glutathione:glutathionylspermine ligase (ADP-forming) (EC 6.3.1.9), no gene assigned.
- ATP + GSH + Glutathionylaminopropylcadaverine => ADP + Phosphate + H+ + Homotrypanothione in the cytosol. glutathione:glutathionylaminopropylcadaverine ligase (ADP-forming) (EC 6.3.1.9), no gene assigned.
- TSH + Ribonucleoside diphosphate => H2O + TSST + 2'-Deoxyribonucleoside diphosphate in the cytosol. 2'-deoxyribonucleoside-diphosphate:trypanothione-disulfide (EC 1.17.4.1), no gene assigned.
- H2O + 2'-Deoxyribonucleoside diphosphate + Tryparedoxin disulfide => 2 H+ + Ribonucleoside diphosphate + Tryparedoxin in the cytosol. 2'-deoxyribonucleoside-diphosphate:tryparedoxin-disulfide (EC 1.17.4.1), no gene assigned.

Subsystem: Glutathione metabolism